P. pastoris model iMT1026 v3 (Ampholyt/ppa-yli-comparison): Other
Organism: Komagataella phaffii GS115
10 reactions and 14 genes.

reaction | equation | compartment | EC | gene rule | PMID
HCO3 equilibration reaction | H2O + CO2 ⇌ H+ + Bicarbonate | cytosol | 4.2.1.1 | - | -
HCO3 equilibration reaction | H2O + CO2 ⇌ H+ + Bicarbonate | mitochondria | 4.2.1.1 | - | -
Carbonate dehydratase | H+ + Bicarbonate ⇌ H2O + CO2 | mitochondria | 4.2.1.1 | PAS_chr4_0578 | -
HCO3 equilibrium reaction, nuclear | H2O + CO2 ⇌ H+ + Bicarbonate | nucleus | 4.2.1.1 | - | -
3-Sulfino-L-alanine carboxy-lyase | H+ + 3-Sulfino-L-alanine → CO2 + Hypotaurine | cytosol | 4.1.1.29 | PAS_chr3_0965 or PAS_chr2-1_0343 | -
Leukotriene A-4 hydrolase | H2O + Leukotriene A4 → Leukotriene B4 | cytosol | 3.3.2.6 | PAS_chr2-1_0487 | -
flavanone,2-oxoglutarate:oxygen oxidoreductase (3-hydroxylating) | 2-Oxoglutarate + Oxygen + 4',5,7-trihydroxyflavan-4-one → CO2 + Succinate + Dihydrokaempferol | cytosol | 1.14.11.9 | PAS_chr3_0366 | -
cis-3,4-leucopelargonidin:NADP+ 4-oxidoreductase | H+ + NADPH + Dihydrokaempferol → NADP + cis-3,4-Leucopelargonidin | cytosol | 1.1.1.219 | PAS_chr3_0014 or PAS_chr3_0446 or PAS_chr3_0447 or PAS_chr3_0448 or PAS_chr3_0449 or PAS_chr4_0336 | -
Taurine dioxygenase | 2-Oxoglutarate + Oxygen + Taurine → H+ + CO2 + Succinate + Sulfite + Aminoacetaldehyde | cytosol | 1.14.11.17 | PAS_chr2-1_0014 or PAS_chr2-1_0198 or PAS_c034_0014 | -
Hydrogen-sulfide:ferredoxin oxidoreductase | 8 H+ + 6 Reduced ferredoxin + Sulfite → 3 H2O + 6 Oxidized ferredoxin + Hydrogen sulfide | cytosol | 1.8.7.1 | - | -